EMBL GEMs Rhodobacter sphaeroides ATCC 17025: Transport, Inner Membrane
Organism: Rhodobacter sphaeroides ATCC 17025
117 reactions and 87 genes.
The model file names no subsystems; reactions are grouped by the subsystem or pathway that their identifiers have in BiGG, VMH, KEGG or MetaCyc, so a group may be only a fragment of its pathway.

1. 2-Acyl-sn-glycero-3-phosphoethanolamine (n-C16:1) transporter via facilitated diffusion (periplasm) (2AGPE161tipp)
   2-Acyl-sn-glycero-3-phosphoethanolamine (n-C16:1) [periplasm] → 2-Acyl-sn-glycero-3-phosphoethanolamine (n-C16:1) [cytosol]

2. 2DHGLCNkt tpp (2DHGLCNkt_tpp)
   H+ [periplasm] + 2-Dehydro-D-gluconate [periplasm] → H+ [cytosol] + 2-Dehydro-D-gluconate [cytosol]

3. H+/Isovalerate symport (periplasm) (3MBt2pp)
   H+ [periplasm] + 3-Methylbutanoic acid [periplasm] → H+ [cytosol] + 3-Methylbutanoic acid [cytosol]
   Genes: WP_011907563.1

4. Na+/Isovalerate symport (periplasm) (3MBt4pp)
   Sodium [periplasm] + 3-Methylbutanoic acid [periplasm] → Sodium [cytosol] + 3-Methylbutanoic acid [cytosol]
   Genes: WP_011907563.1

5. 3OXOADPt LPAREN pp RPAREN (3OXOADPt_pp)
   H+ [periplasm] + 3-Oxoadipate [periplasm] ⇌ H+ [cytosol] + 3-Oxoadipate [cytosol]

6. 4-hydroxybenzoaldehyde transport in via proton symport  (periplasm) (4HBALDt2pp)
   H+ [periplasm] + 4-Hydroxybenzaldehyde [periplasm] → H+ [cytosol] + 4-Hydroxybenzaldehyde [cytosol]

7. 4 hydroxyphenylacetate transport in via proton symport periplasm (4HOXPACt2pp)
   H+ [periplasm] + 4-Hydroxyphenylacetate [periplasm] → H+ [cytosol] + 4-Hydroxyphenylacetate [cytosol]
   Genes: WP_011910557.1

8. Acetate reversible transport via proton symport (periplasm) (ACt2rpp)
   Acetate [periplasm] + H+ [periplasm] ⇌ Acetate [cytosol] + H+ [cytosol]
   Genes: WP_011907563.1

9. Na+/Acetate symport (periplasm) (ACt4pp)
   Acetate [periplasm] + Sodium [periplasm] ⇌ Acetate [cytosol] + Sodium [cytosol]
   Genes: WP_011907563.1 or WP_011910588.1

10. D-alanyl-D-alanine (DalaDala) transport via ABC system (periplasm) (ALAALAabcpp)
   ATP [cytosol] + H2O [cytosol] + D-Alanyl-D-alanine [periplasm] → ADP [cytosol] + D-Alanyl-D-alanine [cytosol] + H+ [cytosol] + Phosphate [cytosol]
   Genes: (WP_011907432.1 and WP_011907433.1 and WP_011907434.1 and WP_011907435.1 and WP_011907436.1) or (WP_011909789.1 and WP_011910840.1 and WP_011910841.1 and WP_011910842.1 and WP_011910843.1)

11. L-arabinose transport via proton symport (periplasm) (ARBt2rpp)
   L-Arabinose [periplasm] + H+ [periplasm] ⇌ L-Arabinose [cytosol] + H+ [cytosol]
   Genes: WP_011908525.1

12. L-asparagine reversible transport via proton symport (periplasm) (ASNt2rpp)
   L-Asparagine [periplasm] + H+ [periplasm] ⇌ L-Asparagine [cytosol] + H+ [cytosol]

13. Arsenite transporter via sodium antiport (periplasm) (ASO3t4pp)
   Arsenite [cytosol] + Sodium [periplasm] → Sodium [cytosol] + Arsenite [periplasm]
   Genes: WP_011908436.1

14. Butanesulfonate transport via ABC system (periplasm) (BUTSO3abcpp)
   ATP [cytosol] + H2O [cytosol] + Butanesulfonate [periplasm] → ADP [cytosol] + Butanesulfonate [cytosol] + H+ [cytosol] + Phosphate [cytosol]
   Genes: WP_011907814.1 and WP_011907815.1 and WP_011907816.1

15. Butyrate transport via proton symport, reversible (periplasm) (BUTt2rpp)
   Butyrate (n-C4:0) [periplasm] + H+ [periplasm] ⇌ Butyrate (n-C4:0) [cytosol] + H+ [cytosol]
   Genes: WP_011907563.1

16. Butyrate transport via sodium symport (periplasm) (BUTt4pp)
   Butyrate (n-C4:0) [periplasm] + Sodium [periplasm] → Butyrate (n-C4:0) [cytosol] + Sodium [cytosol]
   Genes: WP_011907563.1

17. Benzaldehyde transport in via proton symport (periplasm) (BZALt2pp)
   H+ [periplasm] + Benzaldehyde [periplasm] → H+ [cytosol] + Benzaldehyde [cytosol]

18. Benzoate transport in via proton symport (periplasm) (BZt1pp)
   H+ [periplasm] + Benzoate [periplasm] → H+ [cytosol] + Benzoate [cytosol]
   Genes: WP_044248473.1

19. Calcium transport via ABC system (periplasm) (CA2abcpp), EC 3.6.3.8
   ATP [cytosol] + H2O [cytosol] + Calcium [periplasm] → ADP [cytosol] + Calcium [cytosol] + H+ [cytosol] + Phosphate [cytosol]
   Genes: WP_011910511.1

20. L-Cysteinylglycine (Cys-Gly) transport via ABC system (periplasm) (CGLYabcpp)
   ATP [cytosol] + H2O [cytosol] + Cys-Gly [periplasm] → ADP [cytosol] + Cys-Gly [cytosol] + H+ [cytosol] + Phosphate [cytosol]
   Genes: WP_011909789.1 and WP_011910840.1 and WP_011910841.1 and WP_011910842.1 and WP_011910843.1

21. CO2 transporter via diffusion (periplasm) (CO2tpp)
   CO2 [periplasm] ⇌ CO2 [cytosol]
   Genes: none (spontaneous)

22. Chromate transport via ABC system (periplasm) (CRO4abcpp)
   ATP [cytosol] + H2O [cytosol] + Chromate [periplasm] → ADP [cytosol] + H+ [cytosol] + Phosphate [cytosol] + Chromate [cytosol]
   Genes: WP_011907845.1 and WP_011910999.1 and WP_011911001.1 and WP_044249337.1

23. D-alanine transport in via proton symport (periplasm) (DALAt2pp)
   D-Alanine [periplasm] + H+ [periplasm] → D-Alanine [cytosol] + H+ [cytosol]

24. 1-deoxy-d-xyluose transport (DXYLUDtpp)
   H+ [periplasm] + 1-deoxy-D-xylulose [periplasm] → 1-deoxy-D-xylulose [cytosol] + H+ [cytosol]

25. Ethanesulfonate transport via ABC system (periplasm) (ETHSO3abcpp)
   ATP [cytosol] + H2O [cytosol] + Ethanesulfonate [periplasm] → ADP [cytosol] + Ethanesulfonate [cytosol] + H+ [cytosol] + Phosphate [cytosol]
   Genes: (WP_011907814.1 and WP_011907815.1 and WP_011907816.1) or (WP_011907817.1 and WP_011907819.1 and WP_080517419.1)

26. Ethanol reversible transport via diffusion (periplasm) (ETOHtrpp)
   Ethanol [periplasm] ⇌ Ethanol [cytosol]
   Genes: none (spontaneous)

27. Iron (II) transport via ABC system (GTP) (periplasm) (FE2Gabcpp)
   GTP [cytosol] + H2O [cytosol] + Fe2+ [periplasm] → Fe2+ [cytosol] + GDP [cytosol] + H+ [cytosol] + Phosphate [cytosol]
   Genes: WP_011908518.1

28. Iron (III) transport via ABC system (GTP) (periplasm) (FE3Gabcpp)
   GTP [cytosol] + H2O [cytosol] + Fe3+ [periplasm] → Fe3+ [cytosol] + GDP [cytosol] + H+ [cytosol] + Phosphate [cytosol]
   Genes: WP_011908518.1

29. Enterochelin transport (secretion) (FEENTERtpp)
   Enterochelin [cytosol] + H+ [periplasm] → H+ [cytosol] + Enterochelin [periplasm]
   Genes: WP_044248429.1

30. Formamide transport (FOAMtrpp)
   Formamide [cytosol] ⇌ Formamide [periplasm]

31. Sn-glycerol-3-phosphocholine transport via ABC system (periplasm) (G3PCabcpp)
   ATP [cytosol] + H2O [cytosol] + Sn-Glycero-3-phosphocholine [periplasm] → ADP [cytosol] + Sn-Glycero-3-phosphocholine [cytosol] + H+ [cytosol] + Phosphate [cytosol]
   Genes: WP_011910225.1 and WP_011910227.1 and WP_011910228.1 and WP_044249157.1

32. Sn-glycerol-3-phosphoethanolamine transport via ABC system (periplasm) (G3PEabcpp)
   ATP [cytosol] + H2O [cytosol] + Sn-Glycero-3-phosphoethanolamine [periplasm] → ADP [cytosol] + Sn-Glycero-3-phosphoethanolamine [cytosol] + H+ [cytosol] + Phosphate [cytosol]
   Genes: WP_011910225.1 and WP_011910227.1 and WP_011910228.1 and WP_044249157.1

33. Sn-glycerol-3-phosphoglycerol transport via ABC system (periplasm) (G3PGabcpp)
   ATP [cytosol] + H2O [cytosol] + Glycerophosphoglycerol [periplasm] → ADP [cytosol] + Glycerophosphoglycerol [cytosol] + H+ [cytosol] + Phosphate [cytosol]
   Genes: WP_011910225.1 and WP_011910227.1 and WP_011910228.1 and WP_044249157.1

34. Sn-glycerol-3-phosphoethanolamine transport via ABC system (periplasm) (G3PIabcpp)
   ATP [cytosol] + H2O [cytosol] + Sn-Glycero-3-phospho-1-inositol [periplasm] → ADP [cytosol] + Sn-Glycero-3-phospho-1-inositol [cytosol] + H+ [cytosol] + Phosphate [cytosol]
   Genes: WP_011910225.1 and WP_011910227.1 and WP_011910228.1 and WP_044249157.1

35. Sn-glycerol-3-phosphoserine transport via ABC system (periplasm) (G3PSabcpp)
   ATP [cytosol] + H2O [cytosol] + Glycerophosphoserine [periplasm] → ADP [cytosol] + Glycerophosphoserine [cytosol] + H+ [cytosol] + Phosphate [cytosol]
   Genes: WP_011910225.1 and WP_011910227.1 and WP_011910228.1 and WP_044249157.1

36. D-galacturonate transport via proton symport, reversible (periplasm) (GALURt2rpp)
   D-Galacturonate [periplasm] + H+ [periplasm] ⇌ D-Galacturonate [cytosol] + H+ [cytosol]

37. D-gluconate transport via proton symport, reversible (periplasm) (GLCNt2rpp)
   D-Gluconate [periplasm] + H+ [periplasm] ⇌ D-Gluconate [cytosol] + H+ [cytosol]

38. L-glutamine transport via ABC system (periplasm) (GLNabcpp), EC 3.6.3.21
   ATP [cytosol] + H2O [cytosol] + L-Glutamine [periplasm] → ADP [cytosol] + L-Glutamine [cytosol] + H+ [cytosol] + Phosphate [cytosol]
   Genes: WP_011909074.1 and WP_011910116.1

39. Na+/glutamate symport (periplasm) (GLUt4pp)
   L-Glutamate [periplasm] + Sodium [periplasm] → L-Glutamate [cytosol] + Sodium [cytosol]
   Genes: WP_011910972.1

40. Glycine betaine transport via ABC system (periplasm) (GLYBabcpp)
   ATP [cytosol] + H2O [cytosol] + Glycine betaine [periplasm] → ADP [cytosol] + Glycine betaine [cytosol] + H+ [cytosol] + Phosphate [cytosol]
   Genes: WP_011909273.1 and WP_011909274.1 and WP_011909275.1

41. Sn-Glycerol 2-phosphate transport via ABC system (periplasm) (GLYC2Pabcpp)
   ATP [cytosol] + H2O [cytosol] + Glycerol 2-phosphate [periplasm] → ADP [cytosol] + Glycerol 2-phosphate [cytosol] + H+ [cytosol] + Phosphate [cytosol]
   Genes: WP_011910225.1 and WP_011910227.1 and WP_011910228.1 and WP_044249157.1

42. Sn-Glycerol 3-phosphate transport via ABC system (periplasm) (GLYC3Pabcpp), EC 3.6.3.20
   ATP [cytosol] + H2O [cytosol] + Glycerol 3-phosphate [periplasm] → ADP [cytosol] + Glycerol 3-phosphate [cytosol] + H+ [cytosol] + Phosphate [cytosol]
   Genes: WP_011910225.1 and WP_011910227.1 and WP_011910228.1 and WP_044249157.1

43. Glycolate transport via proton symport, reversible (periplasm) (GLYCLTt2rpp)
   Glycolate [periplasm] + H+ [periplasm] ⇌ Glycolate [cytosol] + H+ [cytosol]

44. Glycolate transport via sodium symport (periplasm) (GLYCLTt4pp)
   Glycolate [periplasm] + Sodium [periplasm] → Glycolate [cytosol] + Sodium [cytosol]
   Genes: WP_011910588.1

45. Glycerol transport via channel (periplasm) (GLYCtpp)
   Glycerol [cytosol] ⇌ Glycerol [periplasm]
   Genes: none (spontaneous)

46. H2O transport via diffusion (periplasm) (H2Otpp)
   H2O [periplasm] ⇌ H2O [cytosol]
   Genes: WP_011908079.1 (can also be spontaneous)

47. Hydrogen transport diffusion (periplasm) (H2tpp)
   H2 [periplasm] ⇌ H2 [cytosol]
   Genes: none (spontaneous)

48. L-histidine transport via ABC system (periplasm) (HISabcpp), EC 3.6.3.21
   ATP [cytosol] + H2O [cytosol] + L-Histidine [periplasm] → ADP [cytosol] + H+ [cytosol] + L-Histidine [cytosol] + Phosphate [cytosol]
   Genes: (WP_011909074.1 and WP_011910116.1) or (WP_011907915.1 and WP_011907916.1 and WP_011907917.1 and WP_044248593.1)

49. Indole transport via proton symport, irreversible (periplasm) (INDOLEt2pp)
   H+ [cytosol] + Indole [cytosol] → H+ [periplasm] + Indole [periplasm]
   Genes: WP_011910671.1 or (WP_011910671.1 and WP_011910672.1) or (WP_011909035.1 and WP_011910671.1 and WP_011910672.1)

50. Isethionate transport via ABC system (periplasm) (ISETACabcpp)
   ATP [cytosol] + H2O [cytosol] + Isethionic acid [periplasm] → ADP [cytosol] + H+ [cytosol] + Isethionic acid [cytosol] + Phosphate [cytosol]
   Genes: (WP_011907814.1 and WP_011907815.1 and WP_011907816.1) or (WP_011907817.1 and WP_011907819.1 and WP_080517419.1)

51. KDO(2)-lipid IV A transport via ABC system (periplasm) (K2L4Aabcpp)
   ATP [cytosol] + H2O [cytosol] + KDO(2)-lipid IV(A) [cytosol] → ADP [cytosol] + H+ [cytosol] + Phosphate [cytosol] + KDO(2)-lipid IV(A) [periplasm]
   Genes: WP_011908881.1 or WP_011909030.1 or WP_011910674.1 or WP_085996583.1

52. L-leucine transport via ABC system (periplasm) (LEUabcpp)
   ATP [cytosol] + H2O [cytosol] + L-Leucine [periplasm] → ADP [cytosol] + H+ [cytosol] + L-Leucine [cytosol] + Phosphate [cytosol]
   Genes: WP_011909181.1 and WP_011909666.1 and WP_011910232.1 and WP_044248611.1

53. Methanol reversible transport via diffusion (periplasm) (MEOHtrpp)
   Methanol [periplasm] ⇌ Methanol [cytosol]
   Genes: none (spontaneous)

54. L-methionine transport via ABC system (periplasm) (METabcpp)
   ATP [cytosol] + H2O [cytosol] + L-Methionine [periplasm] → ADP [cytosol] + H+ [cytosol] + L-Methionine [cytosol] + Phosphate [cytosol]
   Genes: (WP_011911187.1 and WP_011911188.1) or (WP_011911187.1 and WP_011911188.1 and WP_011911189.1)

55. Methanesulfonate transport via ABC system (periplasm) (MSO3abcpp)
   ATP [cytosol] + H2O [cytosol] + Methanesulfonate [periplasm] → ADP [cytosol] + H+ [cytosol] + Methanesulfonate [cytosol] + Phosphate [cytosol]
   Genes: (WP_011907814.1 and WP_011907815.1 and WP_011907816.1) or (WP_011907817.1 and WP_011907819.1 and WP_080517419.1)

56. Nitrogen exchange, diffusion (periplasm) (N2trpp)
   Nitrogen [periplasm] ⇌ Nitrogen [cytosol]

57. Ornithine transport via ABC system (periplasm) (ORNabcpp), EC 3.6.3.21
   ATP [cytosol] + H2O [cytosol] + Ornithine [periplasm] → ADP [cytosol] + H+ [cytosol] + Ornithine [cytosol] + Phosphate [cytosol]
   Genes: WP_011907915.1 and WP_011907916.1 and WP_011907917.1 and WP_044248593.1

58. Oxalate:Formate antiporter (periplasm) (OXFOt4pp)
   Formate [cytosol] + Oxalate [periplasm] ⇌ Oxalate [cytosol] + Formate [periplasm]

59. Phosphatidate transport via ABC system (n-C12:0, periplasm) (PA120abcpp)
   ATP [cytosol] + H2O [cytosol] + 1,2-didodecanoyl-sn-glycerol 3-phosphate [cytosol] → ADP [cytosol] + H+ [cytosol] + Phosphate [cytosol] + 1,2-didodecanoyl-sn-glycerol 3-phosphate [periplasm]
   Genes: WP_011908881.1 or WP_011909030.1 or WP_011910674.1 or WP_011910808.1 or WP_085996583.1

60. Phosphatidate transport via ABC system (n-C14:0, periplasm) (PA140abcpp)
   ATP [cytosol] + H2O [cytosol] + 1,2-ditetradecanoyl-sn-glycerol 3-phosphate [cytosol] → ADP [cytosol] + H+ [cytosol] + Phosphate [cytosol] + 1,2-ditetradecanoyl-sn-glycerol 3-phosphate [periplasm]
   Genes: WP_011908881.1 or WP_011909030.1 or WP_011910674.1 or WP_011910808.1 or WP_085996583.1

61. Phosphatidate transport via ABC system (n-C14:1, periplasm) (PA141abcpp)
   ATP [cytosol] + H2O [cytosol] + 1,2-ditetradec-7-enoyl-sn-glycerol 3-phosphate [cytosol] → ADP [cytosol] + H+ [cytosol] + Phosphate [cytosol] + 1,2-ditetradec-7-enoyl-sn-glycerol 3-phosphate [periplasm]
   Genes: WP_011908881.1 or WP_011909030.1 or WP_011910674.1 or WP_011910808.1 or WP_085996583.1

62. Phosphatidate transport via ABC system (n-C16:0, periplasm) (PA160abcpp)
   ATP [cytosol] + H2O [cytosol] + 1,2-dihexadecanoyl-sn-glycerol 3-phosphate [cytosol] → ADP [cytosol] + H+ [cytosol] + Phosphate [cytosol] + 1,2-dihexadecanoyl-sn-glycerol 3-phosphate [periplasm]
   Genes: WP_011908881.1 or WP_011909030.1 or WP_011910674.1 or WP_011910808.1 or WP_085996583.1

63. Phosphatidate transport via ABC system (n-C16:1, periplasm) (PA161abcpp)
   ATP [cytosol] + H2O [cytosol] + 1,2-dihexadec-9-enoyl-sn-glycerol 3-phosphate [cytosol] → ADP [cytosol] + H+ [cytosol] + Phosphate [cytosol] + 1,2-dihexadec-9-enoyl-sn-glycerol 3-phosphate [periplasm]
   Genes: WP_011908881.1 or WP_011909030.1 or WP_011910674.1 or WP_011910808.1 or WP_085996583.1

64. Phosphatidate transport via ABC system (n-C18:0, periplasm) (PA180abcpp)
   ATP [cytosol] + H2O [cytosol] + 1,2-dioctadecanoyl-sn-glycerol 3-phosphate [cytosol] → ADP [cytosol] + H+ [cytosol] + Phosphate [cytosol] + 1,2-dioctadecanoyl-sn-glycerol 3-phosphate [periplasm]
   Genes: WP_011908881.1 or WP_011909030.1 or WP_011910674.1 or WP_011910808.1 or WP_085996583.1

65. Phosphatidate transport via ABC system (n-C18:1, periplasm) (PA181abcpp)
   ATP [cytosol] + H2O [cytosol] + 1,2-dioctadec-11-enoyl-sn-glycerol 3-phosphate [cytosol] → ADP [cytosol] + H+ [cytosol] + Phosphate [cytosol] + 1,2-dioctadec-11-enoyl-sn-glycerol 3-phosphate [periplasm]
   Genes: WP_011908881.1 or WP_011909030.1 or WP_011910674.1 or WP_011910808.1 or WP_085996583.1

66. Phenylacetic acid transport via sodium symport MSF (PACt3)
   Sodium [periplasm] + Phenylacetic acid [periplasm] ⇌ Sodium [cytosol] + Phenylacetic acid [cytosol]
   Genes: WP_011910588.1

67. Phosphatidylethanolamine transport via ABC system (n-C14:0, periplasm) (PE140abcpp)
   ATP [cytosol] + H2O [cytosol] + Phosphatidylethanolamine (ditetradecanoyl, n-C14:0) [cytosol] → ADP [cytosol] + H+ [cytosol] + Phosphate [cytosol] + Phosphatidylethanolamine (ditetradecanoyl, n-C14:0) [periplasm]
   Genes: WP_011908881.1 or WP_011909030.1 or WP_011910674.1 or WP_011910808.1 or WP_085996583.1

68. Phosphatidylethanolamine transport via ABC system (n-C14:1, periplasm) (PE141abcpp)
   ATP [cytosol] + H2O [cytosol] + Phosphatidylethanolamine (ditetradec-7-enoyl, n-C14:1) [cytosol] → ADP [cytosol] + H+ [cytosol] + Phosphate [cytosol] + Phosphatidylethanolamine (ditetradec-7-enoyl, n-C14:1) [periplasm]
   Genes: WP_011908881.1 or WP_011909030.1 or WP_011910674.1 or WP_011910808.1 or WP_085996583.1

69. Phosphatidylethanolamine transport via ABC system (n-C16:0, periplasm) (PE160abcpp)
   ATP [cytosol] + H2O [cytosol] + Phosphatidylethanolamine (dihexadecanoyl, n-C16:0) [cytosol] → ADP [cytosol] + H+ [cytosol] + Phosphate [cytosol] + Phosphatidylethanolamine (dihexadecanoyl, n-C16:0) [periplasm]
   Genes: WP_011908881.1 or WP_011909030.1 or WP_011910674.1 or WP_011910808.1 or WP_085996583.1

70. Phosphatidylethanolamine transport via ABC system (n-C16:1, periplasm) (PE161abcpp)
   ATP [cytosol] + H2O [cytosol] + Phosphatidylethanolamine (dihexadec-9enoyl, n-C16:1) [cytosol] → ADP [cytosol] + H+ [cytosol] + Phosphate [cytosol] + Phosphatidylethanolamine (dihexadec-9enoyl, n-C16:1) [periplasm]
   Genes: WP_011908881.1 or WP_011909030.1 or WP_011910674.1 or WP_011910808.1 or WP_085996583.1

71. Phosphatidylethanolamine transport via ABC system (n-C18:0, periplasm) (PE180abcpp)
   ATP [cytosol] + H2O [cytosol] + Phosphatidylethanolamine (dioctadecanoyl, n-C18:0) [cytosol] → ADP [cytosol] + H+ [cytosol] + Phosphate [cytosol] + Phosphatidylethanolamine (dioctadecanoyl, n-C18:0) [periplasm]
   Genes: WP_011908881.1 or WP_011909030.1 or WP_011910674.1 or WP_011910808.1 or WP_085996583.1

72. Phosphatidylethanolamine transport via ABC system (n-C18:1, periplasm) (PE181abcpp)
   ATP [cytosol] + H2O [cytosol] + Phosphatidylethanolamine (dioctadec-11-enoyl, n-C18:1) [cytosol] → ADP [cytosol] + H+ [cytosol] + Phosphate [cytosol] + Phosphatidylethanolamine (dioctadec-11-enoyl, n-C18:1) [periplasm]
   Genes: WP_011908881.1 or WP_011909030.1 or WP_011910674.1 or WP_011910808.1 or WP_085996583.1

73. Phosphatidylglycerol transport via ABC system (n-C12:0, periplasm) (PG120abcpp)
   ATP [cytosol] + H2O [cytosol] + Phosphatidylglycerol (didodecanoyl, n-C12:0) [cytosol] → ADP [cytosol] + H+ [cytosol] + Phosphate [cytosol] + Phosphatidylglycerol (didodecanoyl, n-C12:0) [periplasm]
   Genes: WP_011908881.1 or WP_011909030.1 or WP_011910674.1 or WP_011910808.1 or WP_085996583.1

74. Phosphatidylglycerol transport via ABC system (n-C14:0, periplasm) (PG140abcpp)
   ATP [cytosol] + H2O [cytosol] + Phosphatidylglycerol (ditetradecanoyl, n-C14:0) [cytosol] → ADP [cytosol] + H+ [cytosol] + Phosphate [cytosol] + Phosphatidylglycerol (ditetradecanoyl, n-C14:0) [periplasm]
   Genes: WP_011908881.1 or WP_011909030.1 or WP_011910674.1 or WP_011910808.1 or WP_085996583.1

75. Phosphatidylglycerol transport via ABC system (n-C14:1, periplasm) (PG141abcpp)
   ATP [cytosol] + H2O [cytosol] + Phosphatidylglycerol (ditetradec-7-enoyl, n-C14:1) [cytosol] → ADP [cytosol] + H+ [cytosol] + Phosphate [cytosol] + Phosphatidylglycerol (ditetradec-7-enoyl, n-C14:1) [periplasm]
   Genes: WP_011908881.1 or WP_011909030.1 or WP_011910674.1 or WP_011910808.1 or WP_085996583.1

76. Phosphatidylglycerol transport via ABC system (n-C16:0, periplasm) (PG160abcpp)
   ATP [cytosol] + H2O [cytosol] + Phosphatidylglycerol (dihexadecanoyl, n-C16:0) [cytosol] → ADP [cytosol] + H+ [cytosol] + Phosphate [cytosol] + Phosphatidylglycerol (dihexadecanoyl, n-C16:0) [periplasm]
   Genes: WP_011908881.1 or WP_011909030.1 or WP_011910674.1 or WP_011910808.1 or WP_085996583.1

77. Phosphatidylglycerol transport via ABC system (n-C16:1, periplasm) (PG161abcpp)
   ATP [cytosol] + H2O [cytosol] + Phosphatidylglycerol (dihexadec-9-enoyl, n-C16:1) [cytosol] → ADP [cytosol] + H+ [cytosol] + Phosphate [cytosol] + Phosphatidylglycerol (dihexadec-9-enoyl, n-C16:1) [periplasm]
   Genes: WP_011908881.1 or WP_011909030.1 or WP_011910674.1 or WP_011910808.1 or WP_085996583.1

78. Phosphatidylglycerol transport via ABC system (n-C18:0, periplasm) (PG180abcpp)
   ATP [cytosol] + H2O [cytosol] + Phosphatidylglycerol (dioctadecanoyl, n-C18:0) [cytosol] → ADP [cytosol] + H+ [cytosol] + Phosphate [cytosol] + Phosphatidylglycerol (dioctadecanoyl, n-C18:0) [periplasm]
   Genes: WP_011908881.1 or WP_011909030.1 or WP_011910674.1 or WP_011910808.1 or WP_085996583.1

79. Phosphatidylglycerol transport via ABC system (n-C18:1, periplasm) (PG181abcpp)
   ATP [cytosol] + H2O [cytosol] + Phosphatidylglycerol (dioctadec-11-enoyl, n-C18:1) [cytosol] → ADP [cytosol] + H+ [cytosol] + Phosphate [cytosol] + Phosphatidylglycerol (dioctadec-11-enoyl, n-C18:1) [periplasm]
   Genes: WP_011908881.1 or WP_011909030.1 or WP_011910674.1 or WP_011910808.1 or WP_085996583.1

80. Phosphatidylglycerophosphate transport via ABC system (n-C12:0, periplasm) (PGP120abcpp)
   ATP [cytosol] + H2O [cytosol] + Phosphatidylglycerophosphate (didodecanoyl, n-C12:0) [cytosol] → ADP [cytosol] + H+ [cytosol] + Phosphate [cytosol] + Phosphatidylglycerophosphate (didodecanoyl, n-C12:0) [periplasm]
   Genes: WP_011908881.1 or WP_011909030.1 or WP_011910674.1 or WP_011910808.1 or WP_085996583.1

81. Phosphatidylglycerophosphate transport via ABC system (n-C14:0, periplasm) (PGP140abcpp)
   ATP [cytosol] + H2O [cytosol] + Phosphatidylglycerophosphate (ditetradecanoyl, n-C14:0) [cytosol] → ADP [cytosol] + H+ [cytosol] + Phosphate [cytosol] + Phosphatidylglycerophosphate (ditetradecanoyl, n-C14:0) [periplasm]
   Genes: WP_011908881.1 or WP_011909030.1 or WP_011910674.1 or WP_011910808.1 or WP_085996583.1

82. Phosphatidylglycerophosphate transport via ABC system (n-C14:1, periplasm) (PGP141abcpp)
   ATP [cytosol] + H2O [cytosol] + Phosphatidylglycerophosphate (ditetradec-7-enoyl, n-C14:1) [cytosol] → ADP [cytosol] + H+ [cytosol] + Phosphate [cytosol] + Phosphatidylglycerophosphate (ditetradec-7-enoyl, n-C14:1) [periplasm]
   Genes: WP_011908881.1 or WP_011909030.1 or WP_011910674.1 or WP_011910808.1 or WP_085996583.1

83. Phosphatidylglycerophosphate transport via ABC system (n-C16:0, periplasm) (PGP160abcpp)
   ATP [cytosol] + H2O [cytosol] + Phosphatidylglycerophosphate (dihexadecanoyl, n-C16:0) [cytosol] → ADP [cytosol] + H+ [cytosol] + Phosphate [cytosol] + Phosphatidylglycerophosphate (dihexadecanoyl, n-C16:0) [periplasm]
   Genes: WP_011908881.1 or WP_011909030.1 or WP_011910674.1 or WP_011910808.1 or WP_085996583.1

84. Phosphatidylglycerophosphate transport via ABC system (n-C16:1, periplasm) (PGP161abcpp)
   ATP [cytosol] + H2O [cytosol] + Phosphatidylglycerophosphate (dihexadec-9-enoyl, n-C16:1) [cytosol] → ADP [cytosol] + H+ [cytosol] + Phosphate [cytosol] + Phosphatidylglycerophosphate (dihexadec-9-enoyl, n-C16:1) [periplasm]
   Genes: WP_011908881.1 or WP_011909030.1 or WP_011910674.1 or WP_011910808.1 or WP_085996583.1

85. Phosphatidylglycerophosphate transport via ABC system (n-C18:0, periplasm) (PGP180abcpp)
   ATP [cytosol] + H2O [cytosol] + Phosphatidylglycerophosphate (dioctadecanoyl, n-C18:0) [cytosol] → ADP [cytosol] + H+ [cytosol] + Phosphate [cytosol] + Phosphatidylglycerophosphate (dioctadecanoyl, n-C18:0) [periplasm]
   Genes: WP_011908881.1 or WP_011909030.1 or WP_011910674.1 or WP_011910808.1 or WP_085996583.1

86. Phosphatidylglycerophosphate transport via ABC system (n-C18:1, periplasm) (PGP181abcpp)
   ATP [cytosol] + H2O [cytosol] + Phosphatidylglycerophosphate (dioctadec-11-enoyl, n-C18:1) [cytosol] → ADP [cytosol] + H+ [cytosol] + Phosphate [cytosol] + Phosphatidylglycerophosphate (dioctadec-11-enoyl, n-C18:1) [periplasm]
   Genes: WP_011908881.1 or WP_011909030.1 or WP_011910674.1 or WP_011910808.1 or WP_085996583.1

87. Phosphate transport in via three Na+ symporter (periplasm) (PIt7ipp)
   3 Sodium [periplasm] + Phosphate [periplasm] → 3 Sodium [cytosol] + Phosphate [cytosol]
   Genes: WP_085996632.1

88. H+/Propionate symporter (periplasm) (PPAt2pp)
   H+ [periplasm] + Propionate (n-C3:0) [periplasm] → H+ [cytosol] + Propionate (n-C3:0) [cytosol]
   Genes: WP_011907563.1

89. Na+/Propionate symporter (periplasm) (PPAt4pp)
   Sodium [periplasm] + Propionate (n-C3:0) [periplasm] → Sodium [cytosol] + Propionate (n-C3:0) [cytosol]
   Genes: WP_011907563.1

90. L-proline transport via ABC system (periplasm) (PROabcpp)
   ATP [cytosol] + H2O [cytosol] + L-Proline [periplasm] → ADP [cytosol] + H+ [cytosol] + Phosphate [cytosol] + L-Proline [cytosol]
   Genes: WP_011909273.1 and WP_011909274.1 and WP_011909275.1

91. L-Prolinylglycine (Pro-Gly) transport via ABC system (periplasm) (PROGLYabcpp)
   ATP [cytosol] + H2O [cytosol] + L-Prolinylglycine [periplasm] → ADP [cytosol] + H+ [cytosol] + Phosphate [cytosol] + L-Prolinylglycine [cytosol]
   Genes: WP_011909789.1 and WP_011910840.1 and WP_011910841.1 and WP_011910842.1 and WP_011910843.1

92. Psicoselysine transport via proton symport (periplasm) (PSCLYSt2pp)
   H+ [periplasm] + Psicoselysine [periplasm] → H+ [cytosol] + Psicoselysine [cytosol]

93. Putrescine transport via ABC system (periplasm) (PTRCabcpp), EC 3.6.3.31
   ATP [cytosol] + H2O [cytosol] + Putrescine [periplasm] → ADP [cytosol] + H+ [cytosol] + Phosphate [cytosol] + Putrescine [cytosol]
   Genes: WP_011910104.1 or (WP_011907721.1 and WP_011907723.1 and WP_011907724.1 and WP_011908365.1) or (WP_011907987.1 and WP_011908410.1 and WP_011908411.1 and WP_011909133.1) or (WP_011907987.1 and WP_011908411.1 and WP_011909133.1 and WP_085996630.1) or (WP_011908410.1 and WP_011908411.1 and WP_011908412.1 and WP_011909131.1) or (WP_011908410.1 and WP_011908411.1 and WP_011909131.1 and WP_011909133.1)

94. Pyridoxamine import (PYDAMtpp)
   Pyridoxamine [periplasm] → Pyridoxamine [cytosol]

95. Pyruvate reversible transport via proton symport (periplasm) (PYRt2rpp)
   H+ [periplasm] + Pyruvate [periplasm] ⇌ H+ [cytosol] + Pyruvate [cytosol]
   Genes: WP_011907563.1

96. Pyruvate transport via sodium symport (PYRt4pp)
   Sodium [periplasm] + Pyruvate [periplasm] → Sodium [cytosol] + Pyruvate [cytosol]
   Genes: WP_011907563.1

97. D-ribose transport via ABC system (periplasm) (RIBabcpp), EC 3.6.3.17
   ATP [cytosol] + H2O [cytosol] + D-Ribose [periplasm] → ADP [cytosol] + H+ [cytosol] + Phosphate [cytosol] + D-Ribose [cytosol]
   Genes: WP_011910293.1

98. Salmochelin S4 transport via ABC system periplasm (SALCHS4abcpp)
   ATP [cytosol] + H2O [cytosol] + Salmochelin-S4 [cytosol] → ADP [cytosol] + H+ [cytosol] + Phosphate [cytosol] + Salmochelin-S4 [periplasm]
   Genes: WP_011907183.1

99. Sulfite transport via ABC system (periplasm) (SO3abcpp)
   ATP [cytosol] + H2O [cytosol] + Sulfite [periplasm] → ADP [cytosol] + H+ [cytosol] + Phosphate [cytosol] + Sulfite [cytosol]
   Genes: WP_011907845.1 and WP_011910999.1 and WP_011911001.1 and WP_044249337.1

100. Taurine transport via ABC system (periplasm) (TAURabcpp), EC 3.6.3.36
   ATP [cytosol] + H2O [cytosol] + Taurine [periplasm] → ADP [cytosol] + H+ [cytosol] + Phosphate [cytosol] + Taurine [cytosol]
   Genes: (WP_011907814.1 and WP_011907815.1 and WP_011907816.1) or (WP_011907817.1 and WP_011907819.1 and WP_080517419.1)

101. UHBZ1t LPAREN pp RPAREN (UHBZ1t_pp)
   H+ [periplasm] + 4-Hydroxybenzoate [periplasm] ⇌ 4-Hydroxybenzoate [cytosol] + H+ [cytosol]

102. Urea transport via facilitate diffusion (periplasm) (UREAtpp)
   Urea [periplasm] ⇌ Urea [cytosol]

103. D-xylose transport via ABC system (periplasm) (XYLabcpp)
   ATP [cytosol] + H2O [cytosol] + D-Xylose [periplasm] → ADP [cytosol] + H+ [cytosol] + Phosphate [cytosol] + D-Xylose [cytosol]
   Genes: WP_011909566.1 and WP_011909567.1 and WP_011909631.1

104. L-arginine transport via ABC system (periplasm) (ARGabcpp), EC 3.6.3.21
   ATP [cytosol] + H2O [cytosol] + L-Arginine [periplasm] → ADP [cytosol] + L-Arginine [cytosol] + H+ [cytosol] + Phosphate [cytosol]
   Genes: (WP_011909074.1 and WP_011910116.1) or (WP_011907915.1 and WP_011907916.1 and WP_011907917.1 and WP_044248593.1)

105. L-arginine transport out via proton antiport (cytoplasm to periplasm) (ARGt3pp)
   L-Arginine [cytosol] + H+ [periplasm] → H+ [cytosol] + L-Arginine [periplasm]
   Genes: WP_011911118.1

106. Arsenate reversible transport via symport (periplasm) (ASO4rt2rpp)
   H+ [periplasm] + Arsenate [periplasm] ⇌ Arsenate [cytosol] + H+ [cytosol]

107. Arsenate transporter via sodium antiport (periplasm) (ASO4t4pp)
   Arsenate [cytosol] + Sodium [periplasm] → Sodium [cytosol] + Arsenate [periplasm]
   Genes: WP_011908436.1

108. D-arabinose transport via proton symport (periplasm) (DARBt2rpp)
   H+ [periplasm] + D Arabinose [periplasm] → H+ [cytosol] + D Arabinose [cytosol]
   Genes: WP_011908525.1

109. D-arabinose transport via proton antiport (periplasm) (DARBt3ipp)
   H+ [periplasm] + D Arabinose [cytosol] → H+ [cytosol] + D Arabinose [periplasm]
   Genes: WP_044247802.1

110. Glutathione export via ABC system (cytoplasm to periplasm) (GTHRDabc2pp)
   ATP [cytosol] + Reduced glutathione [cytosol] + H2O [cytosol] → ADP [cytosol] + H+ [cytosol] + Phosphate [cytosol] + Reduced glutathione [periplasm]

111. Reduced glutathione via ABC system (periplasm) (GTHRDabcpp)
   ATP [cytosol] + H2O [cytosol] + Reduced glutathione [periplasm] → ADP [cytosol] + Reduced glutathione [cytosol] + H+ [cytosol] + Phosphate [cytosol]
   Genes: WP_011907434.1 and WP_011910216.1 and WP_011910218.1 and WP_011910219.1

112. L-lysine transport via ABC system (periplasm) (LYSabcpp), EC 3.6.3.21
   ATP [cytosol] + H2O [cytosol] + L-Lysine [periplasm] → ADP [cytosol] + H+ [cytosol] + L-Lysine [cytosol] + Phosphate [cytosol]
   Genes: (WP_011909074.1 and WP_011910116.1) or (WP_011907915.1 and WP_011907916.1 and WP_011907917.1 and WP_044248593.1) or (WP_011907917.1 and WP_011908635.1 and WP_011909074.1 and WP_011909075.1)

113. L-lysine transport out via proton antiport (cytoplasm to periplasm) (LYSt3pp)
   L-Lysine [cytosol] + H+ [periplasm] → H+ [cytosol] + L-Lysine [periplasm]
   Genes: WP_011911118.1

114. Spermidine transport via ABC system (periplasm) (SPMDabcpp), EC 3.6.3.31
   ATP [cytosol] + H2O [cytosol] + Spermidine [periplasm] → ADP [cytosol] + H+ [cytosol] + Phosphate [cytosol] + Spermidine [cytosol]
   Genes: WP_011907721.1 and WP_011907723.1 and WP_011907724.1 and WP_011908365.1

115. Spermidine transport out via proton antiport (periplasm) (SPMDt3pp)
   Spermidine [cytosol] + H+ [periplasm] → H+ [cytosol] + Spermidine [periplasm]
   Genes: WP_011908272.1 and WP_011909436.1

116. L-threonine efflux transport via proton antiport (periplasm) (THRt2pp)
   L-Threonine [cytosol] + H+ [periplasm] → H+ [cytosol] + L-Threonine [periplasm]
   Genes: WP_011908089.1

117. L-threonine reversible transport via proton symport (periplasm) (THRt2rpp)
   H+ [periplasm] + L-Threonine [periplasm] ⇌ H+ [cytosol] + L-Threonine [cytosol]

Genes: WP_011907563.1, WP_011910557.1, WP_011910588.1, WP_011907432.1, WP_011907433.1, WP_011907434.1, WP_011907435.1, WP_011907436.1, WP_011909789.1, WP_011910840.1, WP_011910841.1, WP_011910842.1, WP_011910843.1, WP_011908525.1, WP_011909074.1, WP_011910116.1, WP_011907915.1, WP_011907916.1, WP_011907917.1, WP_044248593.1, WP_011911118.1, WP_011908436.1, WP_011907814.1, WP_011907815.1, WP_011907816.1, WP_044248473.1, WP_011910511.1, WP_011907845.1, WP_011910999.1, WP_011911001.1, WP_044249337.1, WP_044247802.1, WP_011907817.1, WP_011907819.1, WP_080517419.1, WP_011908518.1, WP_044248429.1, WP_011910225.1, WP_011910227.1, WP_011910228.1, WP_044249157.1, WP_011910972.1, WP_011909273.1, WP_011909274.1, WP_011909275.1, WP_011910216.1, WP_011910218.1, WP_011910219.1, WP_011908079.1, WP_011910671.1, WP_011910672.1, WP_011909035.1, WP_011908881.1, WP_011909030.1, WP_011910674.1, WP_085996583.1, WP_011909181.1, WP_011909666.1, WP_011910232.1, WP_044248611.1, WP_011908635.1, WP_011909075.1, WP_011911187.1, WP_011911188.1, WP_011911189.1, WP_011910808.1, WP_085996632.1, WP_011910104.1, WP_011907721.1, WP_011907723.1, WP_011907724.1, WP_011908365.1, WP_011907987.1, WP_011908410.1, WP_011908411.1, WP_011909133.1, WP_085996630.1, WP_011908412.1, WP_011909131.1, WP_011910293.1, WP_011907183.1, WP_011908272.1, WP_011909436.1, WP_011908089.1, WP_011909566.1, WP_011909567.1, WP_011909631.1